Channel-type facilitator in an organism or community that the file does not name
Subsystem of SRR9220579.asm1 (Gibbons-Lab/2021_microbiome_course_data), a genome-scale metabolic model of an organism or community that the file does not name. It holds 3 reactions and 11 genes.
The model file names no subsystems; reactions are grouped by the subsystem or pathway that their identifiers have in BiGG, VMH, KEGG or MetaCyc, so a group may be only a fragment of its pathway.

- H+ [extracellular space] + Potassium [cytosol] => H+ [cytosol] + Potassium [extracellular space]. Potassium transport out via proton antiport, encoded by k141_135_1. Rhea 29467, 29468; MetaNetX MNXR100939.
- Nitrite [cytosol] <=> Nitrite [extracellular space]. Nitrite transport, extracellular, encoded by k141_1305_16 or k141_138_45 or k141_191_5 or k141_228_12 or k141_727_42. Rhea 28983, 28984; MetaNetX MNXR101912.
- Zinc [extracellular space] => Zinc [cytosol]. Cation Diffusion Facilitator (Cdf) Tcdb:2.A.4.2.3, encoded by k141_100_16 or k141_1691_2 or k141_297_34 or k141_548_50 or k141_981_12.

Genes: k141_135_1, k141_1305_16, k141_138_45, k141_191_5, k141_228_12, k141_727_42, k141_100_16, k141_1691_2, k141_297_34, k141_548_50, k141_981_12